One subsystem of Shewanella_sediminis_HAW-EB3_SEED_model (yw595/SEED), a genome-scale metabolic model of Shewanella sediminis: 3 reactions and 6 genes.

1. (S)-3-Hydroxybutanoyl-CoA hydro-lyase, EC 4.2.1.17
   (S)-3-Hydroxybutyryl-CoA <=> H2O + Crotonyl-CoA  (cytosol)
   Genes: (peg.1433) or (peg.20) or (peg.554) or (peg.682)

2. Acetyl-CoA:formate C-acetyltransferase, EC 2.3.1.54
   Acetyl-CoA + Formate <=> CoA + Pyruvate  (cytosol)
   Genes: peg.1504

3. rxn02527, EC 1.1.1.-
   NADH + H+ + Butanal <=> NAD + n-Butanol  (cytosol)
   Genes: peg.251

Subsystem: Butanol Biosynthesis